AGORA2 Escherichia coli O145 H28 str 4865 96: Pyrimidine synthesis
Organism: Escherichia coli O145 H28 str 4865 96
23 reactions and 17 genes.

1. Carbamoyl-Phosphate Synthase (Glutamine-Hydrolysing) (CBPS), EC 6.3.5.5
   2 ATP + L-glutamine + H2O + Bicarbonate → 2 ADP + Carbamoyl phosphate + L-glutamate + 2 H+ + phosphate  (cytosol)
   Genes: 1078035.3.510_4.peg or 1078035.3.511_1.peg

2. aspartate carbamoyltransferase (ASPCT), EC 2.1.3.2
   L-aspartate + Carbamoyl phosphate → N-Carbamoyl-L-aspartate + H+ + phosphate  (cytosol)
   Genes: 1078035.3.2336_5.peg

3. Dihydroorotase (DHORTS), EC 3.5.2.3
   (S)-dihydroorotate + H2O ⇌ N-Carbamoyl-L-aspartate + H+  (cytosol)
   Genes: 1078035.3.4406_6.peg

4. CTP Synthase (Glutamine) (CTPS2), EC 6.3.4.2
   ATP + L-glutamine + H2O + UTP → ADP + CTP + L-glutamate + 2 H+ + phosphate  (cytosol)
   Genes: 1078035.3.2969_19.peg

5. dihydoorotic acid dehydrogenase (quinone8) (DHORD2), EC 1.3.5.2
   (S)-dihydroorotate + Ubiquinone-8 → Orotate + Ubiquinol-8  (cytosol)
   Genes: 1078035.3.1194_7.peg

6. Orotidine-5-phosphate pyrophosphate phosphoribosyltransferase (OROTPT), EC 2.4.2.10
   Orotate + 5-Phospho-alpha-D-ribose 1-diphosphate → Orotidine 5-phosphate + Diphosphate  (cytosol)
   Genes: 1078035.3.4103_13.peg

7. Orotidine-5-Phosphate Decarboxylase (OMPDC), EC 4.1.1.23
   H+ + Orotidine 5-phosphate → CO2 + UMP  (cytosol)
   Genes: 1078035.3.5111_14.peg

8. dihydroorotic acid (menaquinone-8) (DHORD5), EC 1.3.5.2
   (S)-dihydroorotate + Menaquinone 8 → Menaquinol 8 + Orotate  (cytosol)
   Genes: 1078035.3.1194_7.peg

9. Uridine Kinase (ATP:Uridine) (URIK1), EC 2.7.1.213, 2.7.1.48
   ATP + Uridine → ADP + H+ + UMP  (cytosol)
   Genes: DC23_RS11295

10. cytidine kinase (dCTP:Cytidine) (URIK10), EC 2.7.1.48
   Cytidine + dCTP → CMP + dCDP + H+  (cytosol)
   Genes: DC23_RS11295

11. cytidine kinase (dUTP:Cytidine) (URIK11), EC 2.7.1.48
   Cytidine + dUTP → CMP + dUDP + H+  (cytosol)
   Genes: DC23_RS11295

12. cytidine kinase (dATP:Cytidine) (URIK12), EC 2.7.1.48
   Cytidine + dATP → CMP + dADP + H+  (cytosol)
   Genes: DC23_RS11295

13. cytidine kinase (dGTP:Cytidine) (URIK13), EC 2.7.1.48
   Cytidine + dGTP → CMP + dGDP + H+  (cytosol)
   Genes: DC23_RS11295

14. cytidine kinase (dTTP:Cytidine) (URIK14), EC 2.7.1.48
   Cytidine + dTTP → CMP + dTDP + H+  (cytosol)
   Genes: DC23_RS11295

15. uridine kinase (GTP:Uridine) (URIK2), EC 2.7.1.48
   GTP + Uridine → GDP + H+ + UMP  (cytosol)
   Genes: DC23_RS11295

16. uridine kinase (ITP:Uridine) (URIK3), EC 2.7.1.48
   ITP(3-) + Uridine → H+ + IDP(3-) + UMP  (cytosol)
   Genes: DC23_RS11295

17. uridine kinase (UTP:Uridine) (URIK4), EC 2.7.1.48
   Uridine + UTP → H+ + UDP + UMP  (cytosol)
   Genes: DC23_RS11295

18. uridine kinase (dCTP:Uridine) (URIK5), EC 2.7.1.48
   dCTP + Uridine → dCDP + H+ + UMP  (cytosol)
   Genes: DC23_RS11295

19. uridine kinase (dUTP:Uridine) (URIK6), EC 2.7.1.48
   dUTP + Uridine → dUDP + H+ + UMP  (cytosol)
   Genes: DC23_RS11295

20. uridine kinase (dATP:Uridine) (URIK7), EC 2.7.1.48
   dATP + Uridine → dADP + H+ + UMP  (cytosol)
   Genes: DC23_RS11295

21. uridine kinase (dGTP:Uridine) (URIK8), EC 2.7.1.48
   dGTP + Uridine → dGDP + H+ + UMP  (cytosol)
   Genes: DC23_RS11295

22. uridine kinase (dTTP:Uridine) (URIK9), EC 2.7.1.48
   dTTP + Uridine → dTDP + H+ + UMP  (cytosol)
   Genes: DC23_RS11295

23. yUMP synthetase (YUMPS), EC 4.2.1.70
   alpha-D-Ribose 5-phosphate + uracil ⇌ H2O + Pseudouridine 5-phosphate  (cytosol)
   Genes: (DC23_RS17085 and DC23_RS21885) or (DC23_RS04330 and DC23_RS16180 and DC23_RS16470 and DC23_RS03040 and DC23_RS17700 and DC23_RS19840)